Cardiolipin Biosynthesis CL(18:1(9Z)/18:2(9Z,12Z)/20:4(5Z,8Z,11Z,14Z)/16:1(9Z)) (SMP0292331)

Organism: Mus musculus
Category: Metabolite Pathway / Metabolic

Summary:
Cardiolipin (CL) is an important component of the inner mitochondrial membrane where it constitutes about 20% of the total lipid composition. It is essential for the optimal function of numerous enzymes that are involved in mitochondrial energy metabolism (Wikipedia). Cardiolipin biosynthesis occurs mainly in the mitochondria, but there also exists an alternative synthesis route for CDP-diacylglycerol that takes place in the endoplasmic reticulum. This second route may supplement this pathway. All membrane-localized enzymes are coloured dark green in the image. First, dihydroxyacetone phosphate (or glycerone phosphate) from glycolysis is used by the cytosolic enzyme glycerol-3-phosphate dehydrogenase [NAD(+)] to synthesize sn-glycerol 3-phosphate. Second, the mitochondrial outer membrane enzyme glycerol-3-phosphate acyltransferase esterifies an acyl-group to the sn-1 position of sn-glycerol 3-phosphate to form 1-acyl-sn-glycerol 3-phosphate (lysophosphatidic acid or LPA). Third, the enzyme 1-acyl-sn-glycerol-3-phosphate acyltransferase converts LPA into phosphatidic acid (PA or 1,2-diacyl-sn-glycerol 3-phosphate) by esterifying an acyl-group to the sn-2 position of the glycerol backbone. PA is then transferred to the inner mitochondrial membrane to continue cardiolipin synthesis. Fourth, magnesium-dependent phosphatidate cytidylyltransferase catalyzes the conversion of PA into CDP-diacylglycerol. Fifth, CDP-diacylglycerol--glycerol-3-phosphate 3-phosphatidyltransferase synthesizes phosphatidylglycerophosphate (PGP). Sixth, phosphatidylglycerophosphatase and protein-tyrosine phosphatase dephosphorylates PGP to form phosphatidylglycerol (PG). Last, cardiolipin synthase catalyzes the synthesis of cardiolipin by transferring a phosphatidyl group from a second CDP-diacylglycerol to PG. It requires a divalent metal cation cofactor.

Reactions among these elements:
1. Dihydroxyacetone phosphate + NADH => Glycerol 3-phosphate + NAD; enzyme: Glycerol-3-phosphate dehydrogenase [NAD(+)], cytoplasmic (Gpd1)
2. Oleoyl-CoA + Glycerol 3-phosphate => Coenzyme A + LysoPA(18:1(9Z)/0:0); enzyme: Glycerol-3-phosphate acyltransferase (Gpam), glycerol-3-phosphate acyltransferase
3. LysoPA(18:1(9Z)/0:0) + Linoleoyl-CoA => PA(18:1(9Z)/18:2(9Z,12Z)) + Coenzyme A; enzyme: 1-Acyl-sn-glycerol-3-phosphate acyltransferase epsilon (Agpat5)
4. Cytidine triphosphate + PA(18:1(9Z)/18:2(9Z,12Z)) => Pyrophosphate + CDP-DG(18:1(9Z)/18:2(9Z,12Z)); enzyme: Phosphatidate cytidylyltransferase 2 (Cds2)
5. CDP-DG(18:1(9Z)/18:2(9Z,12Z)) + Glycerol 3-phosphate => PGP(18:1(9Z)/18:2(9Z,12Z)) + Cytidine monophosphate; enzyme: CDP-diacylglycerol--glycerol-3-phosphate 3-phosphatidyltransferase, mitochondrial (Pgs1)

Proteins:
Glycerol-3-phosphate dehydrogenase [NAD(+)], cytoplasmic (Gpd1, P13707); Glycerol-3-phosphate dehydrogenase [NAD(+)], cytoplasmic (Gpd1, Q5DTS5); 1-Acyl-sn-glycerol-3-phosphate acyltransferase epsilon (Agpat5, Q9D1E8); 1-acyl-sn-glycerol-3-phosphate acyltransferase epsilon (Agpat5, Q8CGN6); Phosphatidate cytidylyltransferase 2 (Cds2, Q99L43); Phosphatidate cytidylyltransferase 2 (Cds2, Q6NSU1); CDP-diacylglycerol--glycerol-3-phosphate 3-phosphatidyltransferase, mitochondrial (Pgs1, Q8BHF7); CDP-diacylglycerol--glycerol-3-phosphate 3-phosphatidyltransferase, mitochondrial (Pgs1, Q8R4R7); Phosphatidylglycerophosphatase and protein-tyrosine phosphatase 1 (Ptpmt1, Q66GT5); Phosphatidylglycerophosphatase and protein-tyrosine phosphatase 1 (Ptpmt1, Q9D622); Glycerol-3-phosphate acyltransferase; Cardiolipin synthase

Genes in the diagram:
Gpam, Crls1

Metabolites:
CDP-DG(18:1(9Z)/18:2(9Z,12Z)); CDP-DG(20:4(5Z,8Z,11Z,14Z)/16:1(9Z)); Coenzyme A; Cytidine monophosphate; Cytidine triphosphate; Dihydroxyacetone phosphate; Glycerol 3-phosphate; Hydrogen Ion; Linoleoyl-CoA; LysoPA(18:1(9Z)/0:0); NAD; NADH; Oleoyl-CoA; PA(18:1(9Z)/18:2(9Z,12Z)); PG(16:0/16:0); PGP(18:1(9Z)/18:2(9Z,12Z)); Phosphate; Pyrophosphate; Water

References:
PMID 3027100, PMID 3755721, PMID 3015943, PMID 1721057, PMID 16682971, PMID 16141072